699186.6 (emmamglass/PATHGENN): Phenylalanine metabolism
Organism: Enterococcus faecalis R712
13 reactions and 20 genes.
The model file names no subsystems; reactions are grouped by the subsystem or pathway that their identifiers have in BiGG, VMH, KEGG or MetaCyc, so a group may be only a fragment of its pathway.
Identifiers like efl:EF62_1273 are KEGG genes, often of other species, which seem to stand in for this genome's matching genes.

1. Acetaldehyde Dehydrogenase (Acetylating) (rxn32711_c), EC 1.2.1.10
   CoA + Acetaldehyde + NAD ⇌ Acetyl-CoA + NADH + H+  (cytosol)
   Genes: efl:EF62_1273 or efl:EF62_2006

2. N-Benzoylglycine amidohydrolase (rxn01037_c), EC 3.5.1.32
   Hippurate + H2O ⇌ Benzoate + Glycine  (cytosol)
   Genes: rhx:AMK02_PB00005 or buf:D8682_18605 or pao:Pat9b_5808

3. 2,3-Dehydroadipyl-Coa Hydratase (rxn37816_c), EC 4.2.1.17
   (3S)-3-Hydroxyadipyl-CoA ⇌ 5-Carboxy-2-pentenoyl-CoA + H2O  (cytosol)
   Genes: dex:HWD60_13890

4. 2-phenylacetamide amidohydrolase (rxn32389_c), EC 3.5.1.4
   2-Phenylacetamide + H2O + H+ ⇌ PACT + NH3  (cytosol)
   Genes: efs:EFS1_2418 or efl:EF62_1122 or lagg:B0E33_10030 or spm:spyM18_2055

5. Phenylacetate-Coa Ligase (rxn30045_c), EC 6.2.1.30
   ATP + CoA + PACT → PPi + AMP + 2 H+ + Phenylacetyl-CoA  (cytosol)
   Genes: dba:Dbac_1405 or dalk:DSCA_28400

6. Phenylacetyl-Coa:Oxygen Oxidoreductase (1,2-Epoxidizing) (rxn16679_c), EC 1.14.13.149
   Phenylacetyl-CoA + NADPH + O2 + H+ → 2-(1,2-Epoxy-1,2-dihydrophenyl)acetyl-CoA + H2O + NADP  (cytosol)
   Genes: aamy:GFC30_1761

7. trans-Cinnamate,NADH:oxygen oxidoreductase (2,3-hydroxylating) (rxn04598_c), EC 1.14.12.19
   (E)-Cinnamate + NADH + O2 + H+ → cis-3-(3-Carboxyethenyl)-3,5-cyclohexadiene-1,2-diol + NAD  (cytosol)
   Genes: rdi:CMV14_20885 or cmv:CMUST_15090

8. 3-phenylpropanoate,NADH:oxygen oxidoreductase (2,3-hydroxylating) (rxn04597_c), EC 1.14.12.19
   Phenylpropanoate + NADH + O2 + H+ → cis-3-(3-carboxyethyl)-3,5-cyclohexadiene-1,2-diol + NAD  (cytosol)
   Genes: rdi:CMV14_20885 or cmv:CMUST_15090

9. Phenylalanine Transaminase (rxn38254_c), EC 2.6.1.1, 2.6.1.5, 2.6.1.57
   L-Glutamate + Phenylpyruvate ⇌ 2-Oxoglutarate + L-Phenylalanine  (cytosol)
   Genes: mdv:C5Q96_00430 or pfu:PF0522

10. Caffeoyl-CoA O-methyltransferase (rxn33688_c), EC 2.1.1.104
   Caffeoyl-CoA + S-Adenosyl-L-methionine ⇌ Feruloyl-CoA + S-Adenosyl-homocysteine + H+  (cytosol)
   Genes: mhd:Marky_1547

11. 2-hydroxy-6-ketononotrienedioate hydrolase (rxn04604_c), EC 3.7.1.-, 3.7.1.14
   2-Hydroxy-6-ketononatrienedioate + H2O → Oxopent-4-enoate + H+ + Fumarate  (cytosol)
   Genes: dih:G7047_05495

12. 2-oxopent-4-enoate hydratase (rxn01893_c), EC 4.2.1.80
   Oxopent-4-enoate + H2O ⇌ 4-Hydroxy-2-oxovalerate  (cytosol)
   Genes: ebw:BWG_0239

13. 2-Hydroxy-6-Oxonona-2,4-Diene-1,9-Dioate Succinylhydrolase (rxn01895_c), EC 3.7.1.-, 3.7.1.14
   2-Hydroxy-6-oxonona-2,4-diene-1,9-dioate + H2O → Succinate + H+ + Oxopent-4-enoate  (cytosol)
   Genes: dih:G7047_05495

Genes: efl:EF62_1273, efl:EF62_2006, rhx:AMK02_PB00005, buf:D8682_18605, pao:Pat9b_5808, dex:HWD60_13890, efs:EFS1_2418, efl:EF62_1122, lagg:B0E33_10030, spm:spyM18_2055, rdi:CMV14_20885, cmv:CMUST_15090, mdv:C5Q96_00430, pfu:PF0522, mhd:Marky_1547, aamy:GFC30_1761, dih:G7047_05495, dba:Dbac_1405, dalk:DSCA_28400, ebw:BWG_0239